# Biosynthesis of amino acids - Streptomyces phytohabitans
KEGG pathway spih01230
Organism: Streptomyces phytohabitans (Prokaryotes > Bacteria > Actinomycetota > Streptomyces)
The steps and any description are KEGG's general ones. This genome's genes are matched to them by orthology.
Only part of this genome's gene assignments is listed here.
Class: Pathway map

This map presents a modular architecture of the biosynthesis pathways of twenty amino acids, which may be viewed as consisting of the core part and its extensions. The core part is the KEGG module for conversion of three-carbon compounds from glyceraldehyde-3P to pyruvate, together with the pathways around serine and glycine. This KEGG module is the most conserved one in the KEGG MODULE database and is found in almost all the completely sequenced genomes. The extensions are the pathways containing the reaction modules RM001, RM033, RM032, and RM002 for biosynthesis of branched-chain amino acids (left) and basic amino acids (bottom), and the pathways for biosynthesis of histidine and aromatic amino acids (top right). It is interesting to note that the so-called essential amino acids that cannot be synthesized in human and other organisms generally appear in these extensions. Furthermore, the bottom extension of basic amino acids appears to be most divergent containing multiple pathways for lysine biosynthesis and multiple gene sets for arginine biosynthesis.

## Valine/isoleucine biosynthesis, pyruvate => valine / 2-oxobutanoate => isoleucine (module M00019, complete in this genome)
Step 1: Pyruvate => (S)-2-Acetolactate. (S)-2-Acetolactate + CO2 <=> 2 Pyruvate (R00226, EC 2.2.1.6). Catalysed by acetolactate synthase I/II/III large subunit: ABXR15_02325; acetolactate synthase I/III small subunit: ilvN (ABXR15_06355).
Step 2: (S)-2-Acetolactate <=> 3-Hydroxy-3-methyl-2-oxobutanoic acid (R05071, EC 1.1.1.86). Catalysed by ketol-acid reductoisomerase: ilvC (ABXR15_06350).
Step 3: 3-Hydroxy-3-methyl-2-oxobutanoic acid => (R)-2,3-Dihydroxy-3-methylbutanoate. (R)-2,3-Dihydroxy-3-methylbutanoate + NADP+ <=> 3-Hydroxy-3-methyl-2-oxobutanoic acid + NADPH + H+ (R04440, EC 1.1.1.86). Catalysed by ketol-acid reductoisomerase: ilvC.
Alternative to steps 2-3: (S)-2-Acetolactate => (R)-2,3-Dihydroxy-3-methylbutanoate. (R)-2,3-Dihydroxy-3-methylbutanoate + NADP+ <=> (S)-2-Acetolactate + NADPH + H+ (R04439, EC 1.1.1.86). Catalysed by ketol-acid reductoisomerase: ilvC.
Step 4: (R)-2,3-Dihydroxy-3-methylbutanoate => 3-Methyl-2-oxobutanoic acid. (R)-2,3-Dihydroxy-3-methylbutanoate <=> 3-Methyl-2-oxobutanoic acid + H2O (R04441, EC 4.2.1.9). Catalysed by dihydroxy-acid dehydratase: ilvD (ABXR15_10730).
Step 5: 3-Methyl-2-oxobutanoic acid <=> L-Valine. Reaction R01214.
Step 6: New starting compound: 2-Oxobutanoate => (S)-2-Aceto-2-hydroxybutanoate. Pyruvate + 2-Oxobutanoate <=> (S)-2-Aceto-2-hydroxybutanoate + CO2 (R08648, EC 2.2.1.6). Catalysed by acetolactate synthase I/II/III large subunit: ABXR15_02325; acetolactate synthase I/III small subunit: ilvN.
Step 7: (S)-2-Aceto-2-hydroxybutanoate <=> (R)-3-Hydroxy-3-methyl-2-oxopentanoate (R05069, EC 1.1.1.86). Catalysed by ketol-acid reductoisomerase: ilvC.
Step 8: (R)-3-Hydroxy-3-methyl-2-oxopentanoate => (R)-2,3-Dihydroxy-3-methylpentanoate. (R)-2,3-Dihydroxy-3-methylpentanoate + NADP+ <=> (R)-3-Hydroxy-3-methyl-2-oxopentanoate + NADPH + H+ (R05068, EC 1.1.1.86). Catalysed by ketol-acid reductoisomerase: ilvC.
Step 9: (R)-2,3-Dihydroxy-3-methylpentanoate => (S)-3-Methyl-2-oxopentanoic acid. (R)-2,3-Dihydroxy-3-methylpentanoate <=> (S)-3-Methyl-2-oxopentanoic acid + H2O (R05070, EC 4.2.1.9). Catalysed by dihydroxy-acid dehydratase: ilvD.
Step 10: (S)-3-Methyl-2-oxopentanoic acid <=> L-Isoleucine. Reaction R02199.

## Lysine biosynthesis, succinyl-DAP pathway, aspartate => lysine (module M00016, complete in this genome)
Step 1: L-Aspartate => 4-Phospho-L-aspartate. Reaction R00480.
Step 2: 4-Phospho-L-aspartate => L-Aspartate 4-semialdehyde. Reaction R02291.
Step 3: L-Aspartate 4-semialdehyde => (2S,4S)-4-Hydroxy-2,3,4,5-tetrahydrodipicolinate. L-Aspartate 4-semialdehyde + Pyruvate <=> (2S,4S)-4-Hydroxy-2,3,4,5-tetrahydrodipicolinate + H2O (R10147, EC 4.3.3.7). Catalysed by 4-hydroxy-tetrahydrodipicolinate synthase: dapA (ABXR15_05495).
Step 4: (2S,4S)-4-Hydroxy-2,3,4,5-tetrahydrodipicolinate => 2,3,4,5-Tetrahydrodipicolinate. 2,3,4,5-Tetrahydrodipicolinate + NAD+ + H2O <=> (2S,4S)-4-Hydroxy-2,3,4,5-tetrahydrodipicolinate + NADH + H+ (R04198, EC 1.17.1.8). Catalysed by 4-hydroxy-tetrahydrodipicolinate reductase: dapB (ABXR15_05520). Alternatively: 2,3,4,5-Tetrahydrodipicolinate + NADP+ + H2O <=> (2S,4S)-4-Hydroxy-2,3,4,5-tetrahydrodipicolinate + NADPH + H+ (R04199, EC 1.17.1.8). Catalysed by 4-hydroxy-tetrahydrodipicolinate reductase: dapB.
Step 5: 2,3,4,5-Tetrahydrodipicolinate => N-Succinyl-2-L-amino-6-oxoheptanedioate. Succinyl-CoA + 2,3,4,5-Tetrahydrodipicolinate + H2O <=> CoA + N-Succinyl-2-L-amino-6-oxoheptanedioate (R04365, EC 2.3.1.117). Catalysed by 2,3,4,5-tetrahydropyridine-2,6-dicarboxylate N-succinyltransferase: dapD (ABXR15_22820).
Step 6: N-Succinyl-2-L-amino-6-oxoheptanedioate => N-Succinyl-LL-2,6-diaminoheptanedioate. N-Succinyl-LL-2,6-diaminoheptanedioate + 2-Oxoglutarate <=> N-Succinyl-2-L-amino-6-oxoheptanedioate + L-Glutamate (R04475, EC 2.6.1.17). Catalysed by acetylornithine/N-succinyldiaminopimelate aminotransferase: ABXR15_25140.
Step 7: N-Succinyl-LL-2,6-diaminoheptanedioate => LL-2,6-Diaminoheptanedioate. N-Succinyl-LL-2,6-diaminoheptanedioate + H2O <=> Succinate + LL-2,6-Diaminoheptanedioate (R02734, EC 3.5.1.18). Catalysed by succinyl-diaminopimelate desuccinylase: dapE (ABXR15_07940).
Step 8: LL-2,6-Diaminoheptanedioate <=> meso-2,6-Diaminoheptanedioate (R02735, EC 5.1.1.7). Catalysed by diaminopimelate epimerase: dapF (ABXR15_05315).
Step 9: meso-2,6-Diaminoheptanedioate => L-Lysine. meso-2,6-Diaminoheptanedioate <=> L-Lysine + CO2 (R00451, EC 4.1.1.20). Catalysed by diaminopimelate decarboxylase: ABXR15_16950.

## Histidine biosynthesis, PRPP => histidine (module M00026, complete in this genome)
Step 1: 5-Phospho-alpha-D-ribose 1-diphosphate => 1-(5-Phospho-D-ribosyl)-ATP. 1-(5-Phospho-D-ribosyl)-ATP + Diphosphate <=> ATP + 5-Phospho-alpha-D-ribose 1-diphosphate (R01071, EC 2.4.2.17). Catalysed by ATP phosphoribosyltransferase: hisG (ABXR15_26085).
Step 2: 1-(5-Phospho-D-ribosyl)-ATP => Phosphoribosyl-AMP. Reaction R04035.
Step 3: Phosphoribosyl-AMP => 5-(5-Phospho-D-ribosylaminoformimino)-1-(5-phosphoribosyl)-imidazole-4-carboxamide. Phosphoribosyl-AMP + H2O <=> 5-(5-Phospho-D-ribosylaminoformimino)-1-(5-phosphoribosyl)-imidazole-4-carboxamide (R04037, EC 3.5.4.19). Catalysed by phosphoribosyl-AMP cyclohydrolase: hisI (ABXR15_22090).
Step 4: 5-(5-Phospho-D-ribosylaminoformimino)-1-(5-phosphoribosyl)-imidazole-4-carboxamide => N-(5'-Phospho-D-1'-ribulosylformimino)-5-amino-1-(5''-phospho-D-ribosyl)-4-imidazolecarboxamide. Reaction R04640.
Step 5: N-(5'-Phospho-D-1'-ribulosylformimino)-5-amino-1-(5''-phospho-D-ribosyl)-4-imidazolecarboxamide => D-erythro-1-(Imidazol-4-yl)glycerol 3-phosphate. N-(5'-Phospho-D-1'-ribulosylformimino)-5-amino-1-(5''-phospho-D-ribosyl)-4-imidazolecarboxamide + L-Glutamine <=> D-erythro-1-(Imidazol-4-yl)glycerol 3-phosphate + 1-(5'-Phosphoribosyl)-5-amino-4-imidazolecarboxamide + L-Glutamate (R04558, EC 4.3.2.10). Catalysed by imidazole glycerol-phosphate synthase subunit HisF: hisF (ABXR15_22025); imidazole glycerol-phosphate synthase subunit HisH: hisH (ABXR15_22010).
Step 6: D-erythro-1-(Imidazol-4-yl)glycerol 3-phosphate => 3-(Imidazol-4-yl)-2-oxopropyl phosphate. Reaction R03457.
Step 7: 3-(Imidazol-4-yl)-2-oxopropyl phosphate => L-Histidinol phosphate. L-Histidinol phosphate + 2-Oxoglutarate <=> 3-(Imidazol-4-yl)-2-oxopropyl phosphate + L-Glutamate (R03243, EC 2.6.1.9). Catalysed by histidinol-phosphate aminotransferase: hisC (ABXR15_12980), cobC (ABXR15_22950).
Step 8: L-Histidinol phosphate => L-Histidinol. L-Histidinol phosphate + H2O <=> L-Histidinol + Orthophosphate (R03013, EC 3.1.3.15). Catalysed by histidinol-phosphatase: hisN (ABXR15_07600).
Step 9: L-Histidinol => L-Histidinal. L-Histidinol + NAD+ <=> L-Histidinal + NADH + H+ (R03012, EC 1.1.1.23). Catalysed by histidinol dehydrogenase: hisD (ABXR15_21990).
Step 10: L-Histidinal => L-Histidine. L-Histidinal + H2O + NAD+ <=> L-Histidine + NADH + H+ (R01163, EC 1.1.1.23). Catalysed by histidinol dehydrogenase: hisD.

## Glycolysis, core module involving three-carbon compounds (module M00002, complete in this genome)
Step 1: Glycerone phosphate <=> D-Glyceraldehyde 3-phosphate. D-Glyceraldehyde 3-phosphate <=> Glycerone phosphate (R01015, EC 5.3.1.1). Catalysed by triosephosphate isomerase (TIM): tpiA (ABXR15_22525).
Step 2: D-Glyceraldehyde 3-phosphate <=> 3-Phospho-D-glyceroyl phosphate. D-Glyceraldehyde 3-phosphate + Orthophosphate + NAD+ <=> 3-Phospho-D-glyceroyl phosphate + NADH + H+ (R01061, EC 1.2.1.12). Catalysed by glyceraldehyde 3-phosphate dehydrogenase (phosphorylating): gap (ABXR15_22515).
Step 3: 3-Phospho-D-glyceroyl phosphate <=> 3-Phospho-D-glycerate. Reaction R01512.
Step 4: 3-Phospho-D-glycerate <=> 2-Phospho-D-glycerate. Reaction R01518.
Step 5: 2-Phospho-D-glycerate <=> Phosphoenolpyruvate. 2-Phospho-D-glycerate <=> Phosphoenolpyruvate + H2O (R00658, EC 4.2.1.11). Catalysed by enolase 1/2/3: eno (ABXR15_16830).
Step 6: Phosphoenolpyruvate => Pyruvate. ATP + Pyruvate <=> ADP + Phosphoenolpyruvate (R00200, EC 2.7.1.40). Catalysed by pyruvate kinase: pyk (ABXR15_06790), pyk (ABXR15_22215).

## Serine biosynthesis, glycerate-3P => serine (module M00020, complete in this genome)
Step 1: 3-Phospho-D-glycerate <=> 3-Phosphonooxypyruvate. 3-Phospho-D-glycerate + NAD+ <=> 3-Phosphonooxypyruvate + NADH + H+ (R01513, EC 1.1.1.95). Catalysed by D-3-phosphoglycerate dehydrogenase / 2-oxoglutarate reductase: serA (ABXR15_06345).
Step 2: 3-Phosphonooxypyruvate <=> O-Phospho-L-serine. O-Phospho-L-serine + 2-Oxoglutarate <=> 3-Phosphonooxypyruvate + L-Glutamate (R04173, EC 2.6.1.52). Catalysed by phosphoserine aminotransferase: serC (ABXR15_15680).
Step 3: O-Phospho-L-serine => L-Serine. O-Phospho-L-serine + H2O <=> L-Serine + Orthophosphate (R00582, EC 3.1.3.3). Catalysed by phosphoserine phosphatase: serB (ABXR15_23175).

## Ornithine biosynthesis, glutamate => ornithine (module M00028, complete in this genome)
Step 1: L-Glutamate => N-Acetyl-L-glutamate. Reaction R00259.
Step 2: N-Acetyl-L-glutamate => N-Acetyl-L-glutamate 5-phosphate. ATP + N-Acetyl-L-glutamate <=> ADP + N-Acetyl-L-glutamate 5-phosphate (R02649, EC 2.7.2.8). Catalysed by acetylglutamate kinase: argB (ABXR15_25135).
Step 3: N-Acetyl-L-glutamate 5-phosphate => N-Acetyl-L-glutamate 5-semialdehyde. N-Acetyl-L-glutamate 5-semialdehyde + Orthophosphate + NADP+ <=> N-Acetyl-L-glutamate 5-phosphate + NADPH + H+ (R03443, EC 1.2.1.38). Catalysed by N-acetyl-gamma-glutamyl-phosphate reductase: argC (ABXR15_25125).
Step 4: N-Acetyl-L-glutamate 5-semialdehyde => N-Acetylornithine. N-Acetylornithine + 2-Oxoglutarate <=> N-Acetyl-L-glutamate 5-semialdehyde + L-Glutamate (R02283, EC 2.6.1.11). Catalysed by acetylornithine/N-succinyldiaminopimelate aminotransferase: ABXR15_25140.
Step 5: N-Acetylornithine => L-Ornithine. Reaction R00669 or R02282.

## Proline biosynthesis, glutamate => proline (module M00015, complete in this genome)
Step 1: L-Glutamate => L-Glutamyl 5-phosphate. ATP + L-Glutamate <=> ADP + L-Glutamyl 5-phosphate (R00239, EC 2.7.2.11). Catalysed by glutamate 5-kinase: proB (ABXR15_19415).
Step 2: L-Glutamyl 5-phosphate => L-Glutamate 5-semialdehyde. Reaction R03313.
Step 3: L-Glutamate 5-semialdehyde => (S)-1-Pyrroline-5-carboxylate. L-Glutamate 5-semialdehyde <=> (S)-1-Pyrroline-5-carboxylate + H2O (R03314). Non-enzymatic.
Step 4: (S)-1-Pyrroline-5-carboxylate => L-Proline. L-Proline + NADP+ <=> (S)-1-Pyrroline-5-carboxylate + NADPH + H+ (R01251, EC 1.5.1.2). Catalysed by pyrroline-5-carboxylate reductase: proC (ABXR15_10700).

## Shikimate pathway, phosphoenolpyruvate + erythrose-4P => chorismate (module M00022, partly present)
Step 1: Phosphoenolpyruvate + D-Erythrose 4-phosphate => 2-Dehydro-3-deoxy-D-arabino-heptonate 7-phosphate. Phosphoenolpyruvate + D-Erythrose 4-phosphate + H2O <=> 2-Dehydro-3-deoxy-D-arabino-heptonate 7-phosphate + Orthophosphate (R01826, EC 2.5.1.54). Catalysed by 3-deoxy-7-phosphoheptulonate synthase: ABXR15_21665.
Step 2: 2-Dehydro-3-deoxy-D-arabino-heptonate 7-phosphate => 3-Dehydroquinate. 2-Dehydro-3-deoxy-D-arabino-heptonate 7-phosphate <=> 3-Dehydroquinate + Orthophosphate (R03083, EC 4.2.3.4). Catalysed by 3-dehydroquinate synthase: aroB (ABXR15_25580).
Step 3: 3-Dehydroquinate => 3-Dehydroshikimate. 3-Dehydroquinate <=> 3-Dehydroshikimate + H2O (R03084, EC 4.2.1.10). Catalysed by 3-dehydroquinate dehydratase II: aroQ (ABXR15_25585).
Step 4: 3-Dehydroshikimate => Shikimate. Reaction R02413.
Step 5: Shikimate => Shikimate 3-phosphate. Reaction R02412.
Step 6: Shikimate 3-phosphate => 5-O-(1-Carboxyvinyl)-3-phosphoshikimate. Phosphoenolpyruvate + Shikimate 3-phosphate <=> Orthophosphate + 5-O-(1-Carboxyvinyl)-3-phosphoshikimate (R03460, EC 2.5.1.19). Catalysed by 3-phosphoshikimate 1-carboxyvinyltransferase: aroA (ABXR15_07580).
Step 7: 5-O-(1-Carboxyvinyl)-3-phosphoshikimate => Chorismate. 5-O-(1-Carboxyvinyl)-3-phosphoshikimate <=> Chorismate + Orthophosphate (R01714, EC 4.2.3.5). Catalysed by chorismate synthase: aroC (ABXR15_25570).

## Phenylalanine biosynthesis, chorismate => phenylpyruvate => phenylalanine (module M00024, partly present)
Step 1: Chorismate <=> Prephenate (R01715, EC 5.4.99.5). Catalysed by chorismate mutase: ABXR15_22210; chorismate mutase: aroH (ABXR15_23420).
Step 2: Prephenate => Phenylpyruvate. Prephenate <=> Phenylpyruvate + H2O + CO2 (R01373, EC 4.2.1.51). Catalysed by prephenate dehydratase: pheA (ABXR15_12850).
Step 3: Phenylpyruvate => L-Phenylalanine. L-Phenylalanine + 2-Oxoglutarate <=> Phenylpyruvate + L-Glutamate (R00694, EC 2.6.1.1, 2.6.1.9). Catalysed by aspartate aminotransferase: ABXR15_10010; histidinol-phosphate aminotransferase: hisC, cobC.

## Arginine biosynthesis, ornithine => arginine (module M00844, partly present)
Step 1: Carbamoyl phosphate + L-Ornithine => L-Citrulline. Carbamoyl phosphate + L-Ornithine <=> Orthophosphate + L-Citrulline (R01398, EC 2.1.3.3). Catalysed by ornithine carbamoyltransferase: argF (ABXR15_04410).
Step 2: L-Citrulline + L-Aspartate => N-(L-Arginino)succinate. Reaction R01954.
Step 3: N-(L-Arginino)succinate => L-Arginine + Fumarate. N-(L-Arginino)succinate <=> Fumarate + L-Arginine (R01086, EC 4.3.2.1). Catalysed by argininosuccinate lyase: argH (ABXR15_25160).

## Further reactions
L-Homoserine => O-Phospho-L-homoserine. ATP + L-Homoserine <=> ADP + O-Phospho-L-homoserine (R01771, EC 2.7.1.39). Catalysed by homoserine kinase: thrB (ABXR15_07090).
L-Cystathionine => L-Homocysteine. L-Cystathionine + H2O <=> L-Homocysteine + Ammonia + Pyruvate (R01286, EC 4.4.1.13). Catalysed by cysteine-S-conjugate beta-lyase: ABXR15_19875.
L-Homocysteine => L-Methionine. 5-Methyltetrahydrofolate + L-Homocysteine <=> Tetrahydrofolate + L-Methionine (R00946, EC 2.1.1.13). Catalysed by 5-methyltetrahydrofolate--homocysteine methyltransferase: metH (ABXR15_24775).
L-Homocysteine => L-Methionine. 5-Methyltetrahydropteroyltri-L-glutamate + L-Homocysteine <=> Tetrahydropteroyltri-L-glutamate + L-Methionine (R04405, EC 2.1.1.14). Catalysed by 5-methyltetrahydropteroyltriglutamate--homocysteine methyltransferase: metE (ABXR15_06550).
L-Methionine => S-Adenosyl-L-methionine. Orthophosphate + Diphosphate + S-Adenosyl-L-methionine <=> ATP + L-Methionine + H2O (R00177, EC 2.5.1.6). Catalysed by S-adenosylmethionine synthetase: metK (ABXR15_25675).
1-(2-Carboxyphenylamino)-1-deoxy-D-ribulose 5-phosphate => Indoleglycerol phosphate. 1-(2-Carboxyphenylamino)-1-deoxy-D-ribulose 5-phosphate <=> Indoleglycerol phosphate + CO2 + H2O (R03508, EC 4.1.1.48). Catalysed by indole-3-glycerol phosphate synthase: trpC (ABXR15_22115).
Indoleglycerol phosphate => L-Tryptophan. L-Serine + Indoleglycerol phosphate <=> L-Tryptophan + D-Glyceraldehyde 3-phosphate + H2O (R02722, EC 4.2.1.20). Catalysed by tryptophan synthase alpha chain: trpA (ABXR15_22125).
D-Erythrose 4-phosphate + D-Fructose 6-phosphate <=> Sedoheptulose 7-phosphate + D-Glyceraldehyde 3-phosphate. Sedoheptulose 7-phosphate + D-Glyceraldehyde 3-phosphate <=> D-Erythrose 4-phosphate + D-Fructose 6-phosphate (R08575, EC 2.2.1.2). Catalysed by transaldolase: tal (ABXR15_22595).
D-Xylulose 5-phosphate <=> D-Ribulose 5-phosphate. D-Ribulose 5-phosphate <=> D-Xylulose 5-phosphate (R01529, EC 5.1.3.1). Catalysed by ribulose-phosphate 3-epimerase: rpe (ABXR15_25995).
O-Phospho-L-homoserine => L-Threonine. O-Phospho-L-homoserine + H2O <=> L-Threonine + Orthophosphate (R01466, EC 4.2.3.1). Catalysed by threonine synthase: thrC (ABXR15_07095), thrC (ABXR15_15460).
D-Fructose 1,6-bisphosphate <=> D-Glyceraldehyde 3-phosphate. D-Fructose 1,6-bisphosphate <=> Glycerone phosphate + D-Glyceraldehyde 3-phosphate (R01068, EC 4.1.2.13). Catalysed by fructose-bisphosphate aldolase, class II: fbaA (ABXR15_14235).
(R)-2-Methylmalate => 2-Methylmaleate. (R)-2-Methylmalate <=> 2-Methylmaleate + H2O (R03896, EC 4.2.1.35). Catalysed by 3-isopropylmalate/(R)-2-methylmalate dehydratase large subunit: leuC (ABXR15_04850), leuC (ABXR15_06185); 3-isopropylmalate/(R)-2-methylmalate dehydratase small subunit: leuD (ABXR15_06180).
2-Methylmaleate => D-erythro-3-Methylmalate. 2-Methylmaleate + H2O <=> D-erythro-3-Methylmalate (R03898, EC 4.2.1.35). Catalysed by 3-isopropylmalate/(R)-2-methylmalate dehydratase large subunit: leuC; 3-isopropylmalate/(R)-2-methylmalate dehydratase small subunit: leuD.
3-(4-Hydroxyphenyl)pyruvate => L-Tyrosine. L-Tyrosine + 2-Oxoglutarate <=> 3-(4-Hydroxyphenyl)pyruvate + L-Glutamate (R00734, EC 2.6.1.1, 2.6.1.9). Catalysed by aspartate aminotransferase: ABXR15_10010; histidinol-phosphate aminotransferase: hisC, cobC.
Citrate <=> Isocitrate (R01324, EC 4.2.1.3). Catalysed by aconitate hydratase A / 2-methylisocitrate dehydratase: acnA (ABXR15_04225).
L-Arogenate => L-Phenylalanine. L-Arogenate <=> L-Phenylalanine + H2O + CO2 (R00691, EC 4.2.1.51). Catalysed by prephenate dehydratase: pheA.
L-Aspartate 4-semialdehyde => L-2,4-Diaminobutanoate. L-Glutamate + L-Aspartate 4-semialdehyde <=> 2-Oxoglutarate + L-2,4-Diaminobutanoate (R06977, EC 2.6.1.76). Catalysed by diaminobutyrate-2-oxoglutarate transaminase: ectB (ABXR15_22935).
alpha-Isopropylmalate => (2R,3S)-3-Isopropylmalate. (2R,3S)-3-Isopropylmalate <=> alpha-Isopropylmalate (R10170, EC 4.2.1.33). Catalysed by 3-isopropylmalate/(R)-2-methylmalate dehydratase large subunit: leuC; 3-isopropylmalate/(R)-2-methylmalate dehydratase small subunit: leuD.
L-Aspartate <=> Oxaloacetate. L-Aspartate + 2-Oxoglutarate <=> Oxaloacetate + L-Glutamate (R00355, EC 2.6.1.1). Catalysed by aspartate aminotransferase: ABXR15_10010.
L-Aspartate => L-Asparagine. ATP + L-Aspartate + L-Glutamine + H2O <=> AMP + Diphosphate + L-Asparagine + L-Glutamate (R00578, EC 6.3.5.4). Catalysed by asparagine synthase (glutamine-hydrolysing): ABXR15_01170, ABXR15_01510, ABXR15_09385, asnB (ABXR15_25095).
L-Glutamate => L-Glutamine. ATP + L-Glutamate + Ammonia <=> ADP + Orthophosphate + L-Glutamine (R00253, EC 6.3.1.2). Catalysed by glutamine synthetase: glnA (ABXR15_21295), ABXR15_24940.
L-Glutamine => L-Glutamate. 2 L-Glutamate + NADP+ <=> L-Glutamine + 2-Oxoglutarate + NADPH + H+ (R00114, EC 1.4.1.13). Catalysed by glutamate synthase (NADPH) large chain: gltB (ABXR15_22170).
Glycine <=> L-Serine. 5,10-Methylenetetrahydrofolate + Glycine + H2O <=> Tetrahydrofolate + L-Serine (R00945, EC 2.1.2.1). Catalysed by glycine hydroxymethyltransferase: glyA (ABXR15_06530).
2-Oxoglutarate <=> L-Glutamate. L-Alanine + 2-Oxoglutarate <=> Pyruvate + L-Glutamate (R00258, EC 2.6.1.2). Catalysed by alanine-synthesizing transaminase: ABXR15_08385.
(S)-1-Pyrroline-5-carboxylate => L-Proline. L-Proline + NAD+ <=> (S)-1-Pyrroline-5-carboxylate + NADH + H+ (R01248, EC 1.5.1.2). Catalysed by pyrroline-5-carboxylate reductase: proC.
L-Histidinol => L-Histidine. L-Histidinol + 2 NAD+ + H2O <=> L-Histidine + 2 NADH + 2 H+ (R01158, EC 1.1.1.23). Catalysed by histidinol dehydrogenase: hisD.

## Modules complete in this genome
Valine/isoleucine biosynthesis, pyruvate => valine / 2-oxobutanoate => isoleucine (M00019)
Serine biosynthesis, glycerate-3P => serine (M00020)
Histidine biosynthesis, PRPP => histidine (M00026)
Ornithine biosynthesis, glutamate => ornithine (M00028)
Ectoine biosynthesis, aspartate => ectoine (M00033)
Citrate cycle, first carbon oxidation, oxaloacetate => 2-oxoglutarate (M00010)
Glycolysis, core module involving three-carbon compounds (M00002)
Pentose phosphate pathway, non-oxidative phase, fructose-6P => ribose-5P (M00007)
Proline biosynthesis, glutamate => proline (M00015)
Lysine biosynthesis, succinyl-DAP pathway, aspartate => lysine (M00016)
Isoleucine biosynthesis, threonine => 2-oxobutanoate => isoleucine (M00570)
Leucine biosynthesis, 2-oxoisovalerate => 2-oxoisocaproate (M00432)
